263.91 (emmamglass/PATHGENN): Lysine degradation
Organism: Francisella tularensis
3 reactions and 5 genes.
The model file names no subsystems; reactions are grouped by the subsystem or pathway that their identifiers have in BiGG, VMH, KEGG or MetaCyc, so a group may be only a fragment of its pathway.
Identifiers like ftq:RO31_2086 are KEGG genes, often of other species, which seem to stand in for this genome's matching genes.

reaction | equation | compartment | EC | gene rule | PMID
rxn01729_c: glutarate-semialdehyde:NAD+ oxidoreductase | 5-Oxopentanoate + H2O + NAD <=> Glutarate + NADH + 2 H+ | cytosol | 1.2.1.20 | ftq:RO31_2086 or ftd:AS84_587 or ftn:FTN_0127 | -
rxn20057_c: Lysine Decarboxylase | L-Lysine + H+ => Cadaverine + CO2 | cytosol | 4.1.1.18 | fth:FTH_0474 | -
rxn00321_c: L-Lysine 2,3-aminomutase | L-Lysine <=> L-beta-Lysine | cytosol | 5.4.3.2 | pbs:Plabr_0677 | -

Genes: ftq:RO31_2086, ftd:AS84_587, ftn:FTN_0127, fth:FTH_0474, pbs:Plabr_0677